Organism: Saccharomyces cerevisiae
Category: Metabolic

Description
The biosynthesis of cardiolipin (CL) begins in the endoplasmic reticulum. Glycerone phosphate interacts with an NADPH resulting in the release of NADP and glycerol 3-phosphate. Glycerol 3-phosphate reacts with glycerol-3-phosphate O-acyltransferase resulting in the release of 1-acyl-sn-glycerol 3-phosphate (lysophosphatidic acid or LysoPA). The resulting compound reacts with an acyl-CoA via lysophosphatidate acyltransferase, resulting in the release of a phosphatidic acid (PA or 1,2-diacyl-sn-glycerol 3-phosphate). Phosphatidic acid is transported to the mitochondrial outer membrane. Once in, it gets transported into the mitochondrial inner membrane. The phosphatidic acid reacts with cytidine triphosphate through a phosphatidate cytidyltransferase resulting in the release of a CDP-diacylglycerol (CDP-DG). The resulting compound reacts with a glycerol 3-phosphate through a CDP-diacylglycerol-glycerol-3-phosphate 3-phosphatidyltransferase resulting in the release of cytidine monophosphate and phosphatidylglycerophosphate (PGP). PGP reacts with phosphatidylglycerophosphatase GEP4 resulting in the release of phosphatidylglycerol (PG). PG reacts with a CDP-DG through a cardiolipin synthase resulting in the release of CL and cytidine monophosphate. Cardiolipin remodelling begins with the removal of an acyl chain to form 1-monolysocardiolipin (1-MLCL) via the lipase Cld1p. This is followed by the enzyme Taz1p transferring an acyl chain from a phospholipid (e.g. phosphatidylcholine) to reform cardiolipin.

Proteins
Glycerol-3-phosphate O-acyltransferase 2 (GPT2, P36148); Glycerol-3-phosphate O-acyltransferase 1 (SCT1, P32784); acyl-CoA:lyso-phospholipid acyltransferase (ALE1, Q08548); Probable 1-acyl-sn-glycerol-3-phosphate acyltransferase (SLC1, P33333); Lipase 4 (TGL4, P36165); Lysophosphatidic acid:oleoyl-CoA acyltransferase 1 (LOA1, Q06508); Lipase 5 (TGL5, Q12043); CDP-diacylglycerol--glycerol-3-phosphate 3-phosphatidyltransferase (PGS1, P25578); Phosphatidate cytidylyltransferase, mitochondrial (TAM41, P53230); Phosphatidylglycerophosphatase GEP4, mitochondrial (GEP4, P38812); Protein UPS1, mitochondrial (UPS1, Q05776); Mitochondrial distribution and morphology protein 34 (MDM34, P53083); Phosphatidate cytidylyltransferase (CDS1, P38221); Mitochondrial distribution and morphology protein 35 (MDM35, O60200); Maintenance of mitochondrial morphology protein 1 (MMM1, P41800); Mitochondrial distribution and morphology protein 10 (MDM10, P18409); Mitochondrial distribution and morphology protein 12 (MDM12, Q92328); Cardiolipin synthase (CMP-forming) (CRD1, Q07560); lipase Cldp1 (CENPK1137D_3078, N1P9W4); transacylase Taz1p (CENPK1137D_1833, N1NWI7)

Metabolites
(2E)-Hexadecenoyl-CoA; 1-MLCL(0:0/16:0/16:0/16:0); 1-palmitoylglycerol 3-phosphate; 2-MLCL(16:0/16:0/16:0/0:0); CDP-DG(14:1(11Z)/16:0); CDP-DG(18:1(9Z)/24:0); CL(14:1(11Z)/16:0/18:1(9Z)/24:0); Coenzyme A; Cytidine monophosphate; Cytidine triphosphate; Glycerol 3-phosphate; Glycerone phosphate; Hydrogen Ion; NADP; NADPH; PA(14:1(11Z)/16:0); PG(14:1(11Z)/16:0); PGP(14:1(11Z)/16:0); Palmityl-CoA; Phosphate; Pyrophosphate; Water

Reactions and transport
1. Hydrogen Ion + Glycerone phosphate + NADPH => NADP + Glycerol 3-phosphate
2. (2E)-Hexadecenoyl-CoA + Glycerol 3-phosphate => Coenzyme A + 1-palmitoylglycerol 3-phosphate; catalyst: Glycerol-3-phosphate O-acyltransferase (GPT2, SCT1)
3. Palmityl-CoA + 1-palmitoylglycerol 3-phosphate => Coenzyme A + PA(14:1(11Z)/16:0); catalyst: oleoyl-CoA: lysophosphatidate acyltransferase (LOA1, ALE1, TGL4, SLC1, TGL5)
4. Transport: PA(14:1(11Z)/16:0) [Mitochondrial Outer Membrane] => PA(14:1(11Z)/16:0) [Inner Membrane]; transporter: Ups1/Mdm35p heterodimer (UPS1, MDM35)
5. Transport: PA(14:1(11Z)/16:0) [Endoplasmic Reticulum] => PA(14:1(11Z)/16:0) [Mitochondrial Outer Membrane]; transporter: ERMES COMPLEX (MMM1, MDM12, MDM10, MDM34)
6. PA(14:1(11Z)/16:0) + Cytidine triphosphate + Hydrogen Ion => CDP-DG(14:1(11Z)/16:0) + Pyrophosphate; catalyst: Phosphatidate cytidylyltransferase (CDS1, TAM41); EC 2.7.7.41
7. CDP-DG(14:1(11Z)/16:0) + Glycerol 3-phosphate => Cytidine monophosphate + PGP(14:1(11Z)/16:0) + Hydrogen Ion; catalyst: CDP-diacylglycerol--glycerol-3-phosphate 3-phosphatidyltransferase (PGS1); EC 2.7.8.5
8. Water + PGP(14:1(11Z)/16:0) => PG(14:1(11Z)/16:0) + Phosphate; catalyst: Phosphatidylglycerophosphatase GEP4, mitochondrial (GEP4); EC 3.1.3.27
9. PG(14:1(11Z)/16:0) + CDP-DG(18:1(9Z)/24:0) => Cytidine monophosphate + Hydrogen Ion + CL(14:1(11Z)/16:0/18:1(9Z)/24:0); catalyst: Cardiolipin synthase (CMP-forming) (CRD1); EC 2.7.8.41
10. CL(14:1(11Z)/16:0/18:1(9Z)/24:0) => CL(14:1(11Z)/16:0/18:1(9Z)/24:0) (the change is not specified)
11. CL(14:1(11Z)/16:0/18:1(9Z)/24:0) => 1-MLCL(0:0/16:0/16:0/16:0); catalyst: lipase Cldp1 (CENPK1137D_3078)
12. 1-MLCL(0:0/16:0/16:0/16:0) => 2-MLCL(16:0/16:0/16:0/0:0)
13. 2-MLCL(16:0/16:0/16:0/0:0) => 2-MLCL(16:0/16:0/16:0/0:0) (the change is not specified)
14. 2-MLCL(16:0/16:0/16:0/0:0) => CL(14:1(11Z)/16:0/18:1(9Z)/24:0); catalyst: transacylase Taz1p (CENPK1137D_1833)

Pathway: Cardiolipin Biosynthesis CL(14:1(11Z)/16:0/18:1(9Z)/24:0) (SMP0009182, PW010040)